One subsystem of AGORA2 Escherichia coli O104 H4 str 11 02033 1, a genome-scale metabolic model of Escherichia coli O104 H4 str 11 02033 1, version 2.01: 13 reactions and 13 genes.

reaction | equation | compartment | EC | gene rule | PMID
adenylsuccinate lyase | N6-(1,2-Dicarboxyethyl)-AMP <=> AMP + Fumarate | cytosol | 4.3.2.2 | (WP_000423729.1 or BAE60_RS00865) or (BAE60_RS00865 or WP_000423729.1) | -
adenylosuccinate lyase | (S)-2-[5-Amino-1-(5-phospho-D-ribosyl)imidazole-4-carboxamido]succinate <=> 5-Amino-1-(5-Phospho-D-ribosyl)imidazole-4-carboxamide + Fumarate | cytosol | 4.3.2.2 | (BAE60_RS00865 or WP_000423729.1) or (WP_000423729.1 or BAE60_RS00865) | -
Phosphoribosylaminoimidazolecarboxamide Formyltransferase | 10-Formyltetrahydrofolate + 5-Amino-1-(5-Phospho-D-ribosyl)imidazole-4-carboxamide <=> 5-Formamido-1-(5-phospho-D-ribosyl)imidazole-4-carboxamide + 5,6,7,8-Tetrahydrofolate | cytosol | 2.1.2.3 | 1240769.3.2735_12.peg | -
IMP Cyclohydrolase | H2O + IMP <=> 5-Formamido-1-(5-phospho-D-ribosyl)imidazole-4-carboxamide | cytosol | 2.1.2.3, 3.5.4.10 | 1240769.3.2735_12.peg | -
Glutamine Phosphoribosyldiphosphate Amidotransferase | L-glutamine + H2O + 5-Phospho-alpha-D-ribose 1-diphosphate => L-glutamate + Diphosphate + 5-Phospho-beta-D-ribosylamine | cytosol | 2.4.2.14 | 1240769.3.330.peg | -
phosphoribosylglycinamide synthetase | ATP + Glycine + 5-Phospho-beta-D-ribosylamine => ADP + N1-(5-Phospho-D-ribosyl)glycinamide + H+ + phosphate | cytosol | 6.3.4.13 | 1240769.3.2734.peg | -
phosphoribosylglycinamide formyltransferase, irreversible | 10-Formyltetrahydrofolate + N1-(5-Phospho-D-ribosyl)glycinamide => N2-Formyl-N1-(5-phospho-D-ribosyl)glycinamide + H+ + 5,6,7,8-Tetrahydrofolate | cytosol | 2.1.2.2 | 1240769.3.4995_4.peg or 1240769.3.541_3.peg | -
Phosphoribosylformylglycinamidine Synthase | ATP + N2-Formyl-N1-(5-phospho-D-ribosyl)glycinamide + L-glutamine + H2O => ADP + 2-(Formamido)-N1-(5-phospho-D-ribosyl)acetamidine + L-glutamate + H+ + phosphate | cytosol | 6.3.5.3 | 1240769.3.602_5_6.peg or 1240769.3.602_5_6.peg | -
phosphoribosylaminoimidazole synthase | ATP + 2-(Formamido)-N1-(5-phospho-D-ribosyl)acetamidine => ADP + 5-amino-1-(5-phospho-D-ribosyl)imidazole + 2 H+ + phosphate | cytosol | 6.3.3.1 | 1240769.3.540_8.peg | -
Phosphoribosylaminoimidazole carboxylase | 5-amino-1-(5-phospho-D-ribosyl)imidazole + ATP + Bicarbonate => 5-amino-1-(5-phospho-D-ribosyl)imidazole-4-carboxylate + ADP + H+ + phosphate | cytosol | 4.1.1.21 | 1240769.3.3869_9.peg | -
phosphoribosylaminoimidazolesuccinocarboxamide synthase | 5-amino-1-(5-phospho-D-ribosyl)imidazole-4-carboxylate + L-aspartate + ATP => (S)-2-[5-Amino-1-(5-phospho-D-ribosyl)imidazole-4-carboxamido]succinate + ADP + H+ + phosphate | cytosol | 6.3.2.6 | 1240769.3.514_10.peg | -
GAR transformylase-T | ATP + Formate + N1-(5-Phospho-D-ribosyl)glycinamide => ADP + N2-Formyl-N1-(5-phospho-D-ribosyl)glycinamide + H+ + phosphate | cytosol | 2.1.2.- | BAE60_RS24975 | -
Insosine Kinase | ATP + Inosine => ADP + H+ + IMP | cytosol | 2.7.1.73 | BAE60_RS18965 | -

Subsystem: Purine synthesis